# Cardiolipin Biosynthesis CL(i-14:0/i-16:0/i-19:0/a-21:0) (SMP0063193, PW064152)

Organism: Homo sapiens
Category: Disease

## Reactions
1. NADH + Dihydroxyacetone phosphate + Hydrogen Ion => NAD + Glycerol 3-phosphate; catalyst: Glycerol-3-phosphate dehydrogenase [NAD(+)], cytoplasmic (GPD1)
2. Isotetradecanoyl-CoA + Glycerol 3-phosphate => Coenzyme A + LPA(i-14:0/0:0); catalyst: Glycerol-3-phosphate acyltransferase 1, mitochondrial (GPAM)
3. LPA(i-14:0/0:0) + Isohexadecanoyl-CoA => Coenzyme A + PA(i-14:0/i-16:0); catalyst: 1-acyl-sn-glycerol-3-phosphate acyltransferase epsilon (AGPAT5)
4. Cytidine triphosphate + PA(i-14:0/i-16:0) => CDP-DG(i-14:0/i-16:0) + Pyrophosphate; catalyst: Phosphatidate cytidylyltransferase 2 (CDS2); EC 2.7.7.41
5. CDP-DG(i-14:0/i-16:0) + Glycerol 3-phosphate => Cytidine monophosphate + PGP(i-14:0/i-16:0); catalyst: CDP-diacylglycerol--glycerol-3-phosphate 3-phosphatidyltransferase, mitochondrial (PGS1); EC 2.7.8.5
6. Water + PGP(i-14:0/i-16:0) => PG(i-14:0/i-16:0) + Phosphate; catalyst: Phosphatidylglycerophosphatase and protein-tyrosine phosphatase 1 (PTPMT1)
7. PG(i-14:0/i-16:0) + CDP-DG(i-19:0/a-21:0) => Cytidine monophosphate + CL(i-14:0/i-16:0/i-19:0/a-21:0); catalyst: Cardiolipin synthase (CRLS1)

## Linked pathways
Glycolysis via Dihydroxyacetone phosphate

## Proteins
Phosphatidate cytidylyltransferase 2 (CDS2, O95674); Cardiolipin synthase (CRLS1, Q9UJA2); CDP-diacylglycerol--glycerol-3-phosphate 3-phosphatidyltransferase, mitochondrial (PGS1, Q32NB8); Glycerol-3-phosphate acyltransferase 1, mitochondrial (GPAM, Q9HCL2); Glycerol-3-phosphate dehydrogenase [NAD(+)], cytoplasmic (GPD1, P21695); Phosphatidylglycerophosphatase and protein-tyrosine phosphatase 1 (PTPMT1, Q8WUK0); 1-acyl-sn-glycerol-3-phosphate acyltransferase epsilon (AGPAT5, Q9NUQ2)

## Metabolites
CDP-DG(i-14:0/i-16:0); CDP-DG(i-19:0/a-21:0); CL(i-14:0/i-16:0/i-19:0/a-21:0); Coenzyme A; Cytidine monophosphate; Cytidine triphosphate; Dihydroxyacetone phosphate; Glycerol 3-phosphate; Hydrogen Ion; Isohexadecanoyl-CoA; Isotetradecanoyl-CoA; LPA(i-14:0/0:0); NAD; NADH; PA(i-14:0/i-16:0); PG(i-14:0/i-16:0); PGP(i-14:0/i-16:0); Phosphate; Pyrophosphate; Water

## Summary
Cardiolipin (CL) is an important component of the inner mitochondrial membrane where it constitutes about 20% of the total lipid composition. It is essential for the optimal function of numerous enzymes that are involved in mitochondrial energy metabolism. (Wikipedia) Cardiolipin biosynthesis occurs mainly in the mitochondria, but there also exists an alternative synthesis route for CDP-diacylglycerol that takes place in the endoplasmic reticulum. This second route may supplement this pathway. All membrane-localized enzymes are coloured dark green in the image. First, dihydroxyacetone phosphate (or glycerone phosphate) from glycolysis is used by the cytosolic enzyme glycerol-3-phosphate dehydrogenase [NAD(+)] to synthesize sn-glycerol 3-phosphate. Second, the mitochondrial outer membrane enzyme glycerol-3-phosphate acyltransferase esterifies an acyl-group to the sn-1 position of sn-glycerol 3-phosphate to form 1-acyl-sn-glycerol 3-phosphate (lysophosphatidic acid or LPA). Third, the enzyme 1-acyl-sn-glycerol-3-phosphate acyltransferase converts LPA into phosphatidic acid (PA or 1,2-diacyl-sn-glycerol 3-phosphate) by esterifying an acyl-group to the sn-2 position of the glycerol backbone. PA is then transferred to the inner mitochondrial membrane to continue cardiolipin synthesis. Fourth, magnesium-dependent phosphatidate cytidylyltransferase catalyzes the conversion of PA into CDP-diacylglycerol. Fifth, CDP-diacylglycerol--glycerol-3-phosphate 3-phosphatidyltransferase synthesizes phosphatidylglycerophosphate (PGP). Sixth, phosphatidylglycerophosphatase and protein-tyrosine phosphatase dephosphorylates PGP to form phosphatidylglycerol (PG). Last, cardiolipin synthase catalyzes the synthesis of cardiolipin by transferring a phosphatidyl group from a second CDP-diacylglycerol to PG. It requires a divalent metal cation cofactor. Newly synthesized cardiolipins undergo remodeling, a process carried out by the enzyme tafazzin. A mutated tafazzin gene disrupts this post-synthetic remodeling and causes Barth syndrome (BTHS), an X-linked human disease (PMID: 16973164). BTHS patients seem to lack acyl specificity and consequently, many potential cardiolipin species can exist (PMID: 16226238).

## References
PMID 16678169, PMID 21173190, PMID 22409430, PMID 18238778, PMID 16460752, PMID 24549054, PMID 7772607, PMID 14702039, PMID 17974005